Fructose and mannose metabolism in Escherichia coli LT 68
Subsystem of AGORA2 Escherichia coli LT 68, a genome-scale metabolic model of Escherichia coli LT 68, version 2.01. It holds 19 reactions and 20 genes.

1. D-Fructose 1-Phosphate D-Glyceraldehyde-3-Phosphate-Lyase, EC 4.1.2.13
   D-Fructose 1-phosphate <=> Dihydroxyacetone phosphate + D-Glyceraldehyde  (cytosol)
   Genes: ECLT68_2185
   Rhea 30854; KEGG R02568; MetaNetX MNXR99460

2. L-fuculose 1-phosphate aldolase, EC 4.1.2.17
   L-Fuculose 1-phosphate <=> Dihydroxyacetone phosphate + (S)-lactaldehyde  (cytosol)
   Genes: ECLT68_2298
   MetaNetX MNXR82812

3. Rhamnulose-1-phosphate aldolase, EC 4.1.2.19
   L-Rhamnulose 1-phosphate <=> Dihydroxyacetone phosphate + (S)-lactaldehyde  (cytosol)
   Genes: ECLT68_1056
   MetaNetX MNXR84117

4. L-fucose isomerase, EC 5.3.1.25
   L-fucose <=> L-fuculose  (cytosol)
   Genes: ECLT68_2295
   MetaNetX MNXR2192

5. L-fuculokinase, EC 2.7.1.51
   ATP + L-fuculose => ADP + L-Fuculose 1-phosphate + H+  (cytosol)
   Genes: ECLT68_2294
   MetaNetX MNXR2193

6. Hexokinase (D-Mannose:ATP), EC 2.7.1.1, 2.7.1.7
   ATP + D-Mannose => ADP + H+ + D-Mannose 6-phosphate  (cytosol)
   Rhea 11031; KEGG R01326; MetaNetX MNXR95795

7. Mannose-6-Phosphate Isomerase, EC 5.3.1.8
   D-Mannose 6-phosphate <=> D-Fructose 6-phosphate  (cytosol)
   Genes: ECLT68_2810 or ECLT68_2797 or ECLT68_5553
   KEGG R01819; MetaNetX MNXR101382

8. mannitol-1-phosphate 5-dehydrogenase, EC 1.1.1.17
   D-Mannitol 1-phosphate + NAD+ <=> D-Fructose 6-phosphate + H+ + NADH  (cytosol)
   Genes: ECLT68_1480
   MetaNetX MNXR83262

9. sorbitol-6-phosphate dehydrogenase, EC 1.1.1.140
   NAD+ + D-Sorbitol 6-phosphate <=> D-Fructose 6-phosphate + H+ + NADH  (cytosol)
   Genes: ECLT68_2414 or ECLT68_0907
   MetaNetX MNXR84172

10. Phosphomannomutase, EC 5.4.2.8
   D-Mannose 1-phosphate <=> D-Mannose 6-phosphate  (cytosol)
   Genes: ECLT68_2796 or ECLT68_2809
   Rhea 11143; KEGG R01818; MetaNetX MNXR101729

11. Mannose-1-Phosphate Guanylyltransferase (GDP), EC 2.7.7.22
   GDP + H+ + D-Mannose 1-phosphate => GDP-alpha-D-mannose(2-) + phosphate  (cytosol)
   Genes: ECLT68_2810 or ECLT68_2797
   Rhea 12908; KEGG R00883; MetaNetX MNXR101376

12. GDP-D-Mannose Dehydratase, EC 4.2.1.47
   GDP-alpha-D-mannose(2-) => GDP-4-dehydro-6-deoxy-alpha-D-mannose(2-) + H2O  (cytosol)
   Genes: ECLT68_2815
   Rhea 23823; KEGG R00888; MetaNetX MNXR100377

13. GDP-L-Fucose Synthase, EC 1.1.1.271
   GDP-4-dehydro-6-deoxy-alpha-D-mannose(2-) + H+ + NADPH => GDP-L-fucose(2-) + NADP+  (cytosol)
   Genes: ECLT68_2814
   Rhea 18888; KEGG R05692; MetaNetX MNXR100108

14. Alpha-galactosidase (EC 3.2.1.22)
   H2O + mannotriose (beta-1,4) <=> D-Galactose + Melibiose  (cytosol)
   Genes: ECLT68_3750
   MetaNetX MNXR79744

15. L-rhamnose isomerase, EC 5.3.1.14
   L-Rhamnose <=> L-Rhamnulose  (cytosol)
   Genes: ECLT68_1055
   MetaNetX MNXR4630

16. rhamnulokinase, EC 2.7.1.5
   ATP + L-Rhamnulose => ADP + H+ + L-Rhamnulose 1-phosphate  (cytosol)
   Genes: ECLT68_1054
   MetaNetX MNXR4631

17. L-sorbose 1-phosphate reductase, EC 1.1.1.-
   NADPH + L-Sorbose 1-phosphate <=> NADP+ + D-Sorbitol 6-phosphate  (cytosol)
   Genes: ECLT68_0913
   MetaNetX MNXR59462

18. xylose isomerase, EC 5.3.1.5
   D-glucose <=> D-Fructose  (cytosol)
   Genes: ECLT68_1438
   MetaNetX MNXR93649

19. Hexokinase (D-Fructose:ATP), EC 2.7.1.1, 2.7.1.4
   ATP + D-Fructose => ADP + D-Fructose 6-phosphate + H+  (cytosol)
   KEGG R00867; MetaNetX MNXR100614